Omega-3 fatty acid metabolism in Homo sapiens (part 1 of 2)
Subsystem of ecModel_batch (SysBioChalmers/EnzymeConstrained_humanModels), a genome-scale metabolic model of Homo sapiens. It holds 265 reactions and 53 genes.

- H+ + linolenoyl-CoA + NADPH + O2 => pmet_HMR_2472 in the cytosol. (arm), encoded by FADS2 or FADS1 or FADS3.
- 0.0073409 prot_O95864 [extracellular] + pmet_HMR_2472 [cytosol] => (6Z,9Z,12Z,15Z)-octadecatetraenoyl-CoA [cytosol] + 2 H2O [cytosol] + NADP+ [cytosol]. (No1), encoded by FADS2.
- (6Z,9Z,12Z,15Z)-octadecatetraenoyl-CoA + H+ + malonyl-CoA => pmet_HMR_2475 in the cytosol. (arm), encoded by ELOVL5 or ELOVL1 or ELOVL4 or ELOVL3 or ELOVL7 or ELOVL6 or ELOVL2.
- 0.00010288 prot_Q9NYP7 [extracellular] + pmet_HMR_2475 [cytosol] => 3-keto-eicosa-8,11,14,17-all-cis-tetraenoyl-CoA [cytosol] + CO2 [cytosol] + CoA [cytosol]. (No1), encoded by ELOVL5.
- 3-keto-eicosa-8,11,14,17-all-cis-tetraenoyl-CoA [cytosol] + H+ [cytosol] + NADPH [cytosol] + 4.7893e-05 prot_Q53GQ0 [extracellular] => 3(S)-hydroxy-all-cis-8,11,14,17-eicosatetraenoyl-CoA [cytosol] + NADP+ [cytosol]. (No1), encoded by HSD17B12.
- 3(S)-hydroxy-all-cis-8,11,14,17-eicosatetraenoyl-CoA => pmet_HMR_2480 in the cytosol. (arm), encoded by HACD3 or HIGD2A or HACD1 or HACD4 or HACD2.
- 6.6138e-11 prot_Q9P035 [extracellular] + pmet_HMR_2480 [cytosol] => eicosa-(2E,8Z,11Z,14Z,17Z)-pentaenoyl-CoA [cytosol] + H2O [cytosol]. (No1), encoded by HACD3.
- eicosa-(2E,8Z,11Z,14Z,17Z)-pentaenoyl-CoA + H+ + NADPH => pmet_HMR_2482 in the cytosol. (arm), encoded by TECR or TECRL.
- 0.0016244 prot_Q9NZ01 [extracellular] + pmet_HMR_2482 [cytosol] => (8Z,11Z,14Z,17Z)-eicosatetraenoyl-CoA [cytosol] + NADP+ [cytosol]. (No1), encoded by TECR.
- (8Z,11Z,14Z,17Z)-eicosatetraenoyl-CoA + H+ + NADPH + O2 => pmet_HMR_2484 in the cytosol. (arm), encoded by FADS2 or FADS1 or FADS3.
- 0.0073409 prot_O95864 [extracellular] + pmet_HMR_2484 [cytosol] => (5Z,8Z,11Z,14Z,17Z)-eicosapentaenoyl-CoA [cytosol] + 2 H2O [cytosol] + NADP+ [cytosol]. (No1), encoded by FADS2.
- (5Z,8Z,11Z,14Z,17Z)-eicosapentaenoyl-CoA + H+ + malonyl-CoA => pmet_HMR_2486 in the cytosol. (arm), encoded by ELOVL5 or ELOVL1 or ELOVL4 or ELOVL3 or ELOVL7 or ELOVL6 or ELOVL2.
- 0.00010288 prot_Q9NYP7 [extracellular] + pmet_HMR_2486 [cytosol] => 3-oxo-docosa-7,10,13,16,19-all-cis-pentaenoyl-CoA [cytosol] + CO2 [cytosol] + CoA [cytosol]. (No1), encoded by ELOVL5.
- 3-oxo-docosa-7,10,13,16,19-all-cis-pentaenoyl-CoA [cytosol] + H+ [cytosol] + NADPH [cytosol] + 4.7893e-05 prot_Q53GQ0 [extracellular] => 3(S)-hydroxy-docosa-7,10,13,16,19-all-cis-pentaenoyl-CoA [cytosol] + NADP+ [cytosol]. (No1), encoded by HSD17B12.
- 3(S)-hydroxy-docosa-7,10,13,16,19-all-cis-pentaenoyl-CoA => pmet_HMR_2491 in the cytosol. (arm), encoded by HACD3 or HIGD2A or HACD1 or HACD4 or HACD2.
- 6.6138e-11 prot_Q9P035 [extracellular] + pmet_HMR_2491 [cytosol] => 2-trans-7,10,13,16,19-all-cis-docosahexaenoyl-CoA [cytosol] + H2O [cytosol]. (No1), encoded by HACD3.
- 2-trans-7,10,13,16,19-all-cis-docosahexaenoyl-CoA + H+ + NADPH => pmet_HMR_2493 in the cytosol. (arm), encoded by TECR or TECRL.
- 0.0016244 prot_Q9NZ01 [extracellular] + pmet_HMR_2493 [cytosol] => (7Z,10Z,13Z,16Z,19Z)-docosapentaenoyl-CoA [cytosol] + NADP+ [cytosol]. (No1), encoded by TECR.
- (7Z,10Z,13Z,16Z,19Z)-docosapentaenoyl-CoA + H+ + malonyl-CoA => pmet_HMR_2497 in the cytosol. (arm), encoded by ELOVL5 or ELOVL1 or ELOVL4 or ELOVL3 or ELOVL7 or ELOVL6 or ELOVL2.
- 0.00010288 prot_Q9NYP7 [extracellular] + pmet_HMR_2497 [cytosol] => 3-oxo-tetracosa-9,12,15,18,21-all-cis-pentaenoyl-CoA [cytosol] + CO2 [cytosol] + CoA [cytosol]. (No1), encoded by ELOVL5.
- 3-oxo-tetracosa-9,12,15,18,21-all-cis-pentaenoyl-CoA [cytosol] + H+ [cytosol] + NADPH [cytosol] + 4.7893e-05 prot_Q53GQ0 [extracellular] => 3(S)-hydroxy-tetracosa-9,12,15,18,21-all-cis-pentaenoyl-CoA [cytosol] + NADP+ [cytosol]. (No1), encoded by HSD17B12.
- 3(S)-hydroxy-tetracosa-9,12,15,18,21-all-cis-pentaenoyl-CoA => pmet_HMR_2501 in the cytosol. (arm), encoded by HACD3 or HIGD2A or HACD1 or HACD4 or HACD2.
- 6.6138e-11 prot_Q9P035 [extracellular] + pmet_HMR_2501 [cytosol] => 2-trans-9,12,15,18,21-all-cis-tetracosahexaenoyl-CoA [cytosol] + H2O [cytosol]. (No1), encoded by HACD3.
- 2-trans-9,12,15,18,21-all-cis-tetracosahexaenoyl-CoA + H+ + NADPH => pmet_HMR_2503 in the cytosol. (arm), encoded by TECR or TECRL.
- 0.0016244 prot_Q9NZ01 [extracellular] + pmet_HMR_2503 [cytosol] => (9Z,12Z,15Z,18Z,21Z)-tetracosapentaenoyl-CoA [cytosol] + NADP+ [cytosol]. (No1), encoded by TECR.
- (9Z,12Z,15Z,18Z,21Z)-tetracosapentaenoyl-CoA + H+ + NADH + O2 => pmet_HMR_2505 in the cytosol. (arm), encoded by FADS2 or FADS1 or FADS3.
- 0.0073409 prot_O95864 [extracellular] + pmet_HMR_2505 [cytosol] => (6Z,9Z,12Z,15Z,18Z,21Z)-tetracosahexaenoyl-CoA [cytosol] + 2 H2O [cytosol] + NAD+ [cytosol]. (No1), encoded by FADS2.
- 0.00079365 prot_O60427 [extracellular] + pmet_HMR_2505 [cytosol] => (6Z,9Z,12Z,15Z,18Z,21Z)-tetracosahexaenoyl-CoA [cytosol] + 2 H2O [cytosol] + NAD+ [cytosol]. (No2), encoded by FADS1.
- 0.00079365 prot_Q9Y5Q0 [extracellular] + pmet_HMR_2505 [cytosol] => (6Z,9Z,12Z,15Z,18Z,21Z)-tetracosahexaenoyl-CoA [cytosol] + 2 H2O [cytosol] + NAD+ [cytosol]. (No3), encoded by FADS3.
- 0.0016244 prot_Q5HYJ1 [extracellular] + pmet_HMR_2503 [cytosol] => (9Z,12Z,15Z,18Z,21Z)-tetracosapentaenoyl-CoA [cytosol] + NADP+ [cytosol]. (No2), encoded by TECRL.
- 6.6138e-11 prot_Q9BW72 [extracellular] + pmet_HMR_2501 [cytosol] => 2-trans-9,12,15,18,21-all-cis-tetracosahexaenoyl-CoA [cytosol] + H2O [cytosol]. (No2), encoded by HIGD2A.
- 6.6138e-11 prot_B0YJ81 [extracellular] + pmet_HMR_2501 [cytosol] => 2-trans-9,12,15,18,21-all-cis-tetracosahexaenoyl-CoA [cytosol] + H2O [cytosol]. (No3), encoded by HACD1.
- 6.6138e-11 prot_Q5VWC8 [extracellular] + pmet_HMR_2501 [cytosol] => 2-trans-9,12,15,18,21-all-cis-tetracosahexaenoyl-CoA [cytosol] + H2O [cytosol]. (No4), encoded by HACD4.
- 6.6138e-11 prot_Q6Y1H2 [extracellular] + pmet_HMR_2501 [cytosol] => 2-trans-9,12,15,18,21-all-cis-tetracosahexaenoyl-CoA [cytosol] + H2O [cytosol]. (No5), encoded by HACD2.
- 0.00010288 prot_Q9BW60 [extracellular] + pmet_HMR_2497 [cytosol] => 3-oxo-tetracosa-9,12,15,18,21-all-cis-pentaenoyl-CoA [cytosol] + CO2 [cytosol] + CoA [cytosol]. (No2), encoded by ELOVL1.
- 0.00010288 prot_Q9GZR5 [extracellular] + pmet_HMR_2497 [cytosol] => 3-oxo-tetracosa-9,12,15,18,21-all-cis-pentaenoyl-CoA [cytosol] + CO2 [cytosol] + CoA [cytosol]. (No3), encoded by ELOVL4.
- 0.00010288 prot_Q9HB03 [extracellular] + pmet_HMR_2497 [cytosol] => 3-oxo-tetracosa-9,12,15,18,21-all-cis-pentaenoyl-CoA [cytosol] + CO2 [cytosol] + CoA [cytosol]. (No4), encoded by ELOVL3.
- 0.00010288 prot_A1L3X0 [extracellular] + pmet_HMR_2497 [cytosol] => 3-oxo-tetracosa-9,12,15,18,21-all-cis-pentaenoyl-CoA [cytosol] + CO2 [cytosol] + CoA [cytosol]. (No5), encoded by ELOVL7.
- 0.00010288 prot_Q9H5J4 [extracellular] + pmet_HMR_2497 [cytosol] => 3-oxo-tetracosa-9,12,15,18,21-all-cis-pentaenoyl-CoA [cytosol] + CO2 [cytosol] + CoA [cytosol]. (No6), encoded by ELOVL6.
- 0.00010288 prot_Q9NXB9 [extracellular] + pmet_HMR_2497 [cytosol] => 3-oxo-tetracosa-9,12,15,18,21-all-cis-pentaenoyl-CoA [cytosol] + CO2 [cytosol] + CoA [cytosol]. (No7), encoded by ELOVL2.
- 0.0016244 prot_Q5HYJ1 [extracellular] + pmet_HMR_2493 [cytosol] => (7Z,10Z,13Z,16Z,19Z)-docosapentaenoyl-CoA [cytosol] + NADP+ [cytosol]. (No2), encoded by TECRL.
- 6.6138e-11 prot_Q9BW72 [extracellular] + pmet_HMR_2491 [cytosol] => 2-trans-7,10,13,16,19-all-cis-docosahexaenoyl-CoA [cytosol] + H2O [cytosol]. (No2), encoded by HIGD2A.
- 6.6138e-11 prot_B0YJ81 [extracellular] + pmet_HMR_2491 [cytosol] => 2-trans-7,10,13,16,19-all-cis-docosahexaenoyl-CoA [cytosol] + H2O [cytosol]. (No3), encoded by HACD1.
- 6.6138e-11 prot_Q5VWC8 [extracellular] + pmet_HMR_2491 [cytosol] => 2-trans-7,10,13,16,19-all-cis-docosahexaenoyl-CoA [cytosol] + H2O [cytosol]. (No4), encoded by HACD4.
- 6.6138e-11 prot_Q6Y1H2 [extracellular] + pmet_HMR_2491 [cytosol] => 2-trans-7,10,13,16,19-all-cis-docosahexaenoyl-CoA [cytosol] + H2O [cytosol]. (No5), encoded by HACD2.
- 0.00010288 prot_Q9BW60 [extracellular] + pmet_HMR_2486 [cytosol] => 3-oxo-docosa-7,10,13,16,19-all-cis-pentaenoyl-CoA [cytosol] + CO2 [cytosol] + CoA [cytosol]. (No2), encoded by ELOVL1.
- 0.00010288 prot_Q9GZR5 [extracellular] + pmet_HMR_2486 [cytosol] => 3-oxo-docosa-7,10,13,16,19-all-cis-pentaenoyl-CoA [cytosol] + CO2 [cytosol] + CoA [cytosol]. (No3), encoded by ELOVL4.
- 0.00010288 prot_Q9HB03 [extracellular] + pmet_HMR_2486 [cytosol] => 3-oxo-docosa-7,10,13,16,19-all-cis-pentaenoyl-CoA [cytosol] + CO2 [cytosol] + CoA [cytosol]. (No4), encoded by ELOVL3.
- 0.00010288 prot_A1L3X0 [extracellular] + pmet_HMR_2486 [cytosol] => 3-oxo-docosa-7,10,13,16,19-all-cis-pentaenoyl-CoA [cytosol] + CO2 [cytosol] + CoA [cytosol]. (No5), encoded by ELOVL7.
- 0.00010288 prot_Q9H5J4 [extracellular] + pmet_HMR_2486 [cytosol] => 3-oxo-docosa-7,10,13,16,19-all-cis-pentaenoyl-CoA [cytosol] + CO2 [cytosol] + CoA [cytosol]. (No6), encoded by ELOVL6.
- 0.00010288 prot_Q9NXB9 [extracellular] + pmet_HMR_2486 [cytosol] => 3-oxo-docosa-7,10,13,16,19-all-cis-pentaenoyl-CoA [cytosol] + CO2 [cytosol] + CoA [cytosol]. (No7), encoded by ELOVL2.
- 0.00079365 prot_O60427 [extracellular] + pmet_HMR_2484 [cytosol] => (5Z,8Z,11Z,14Z,17Z)-eicosapentaenoyl-CoA [cytosol] + 2 H2O [cytosol] + NADP+ [cytosol]. (No2), encoded by FADS1.
- 0.00079365 prot_Q9Y5Q0 [extracellular] + pmet_HMR_2484 [cytosol] => (5Z,8Z,11Z,14Z,17Z)-eicosapentaenoyl-CoA [cytosol] + 2 H2O [cytosol] + NADP+ [cytosol]. (No3), encoded by FADS3.
- (8Z,11Z,14Z,17Z)-eicosatetraenoyl-CoA + H+ + malonyl-CoA => pmet_HMR_2515 in the cytosol. (arm), encoded by ELOVL5 or ELOVL1 or ELOVL4 or ELOVL3 or ELOVL7 or ELOVL6 or ELOVL2.
- 0.00010288 prot_Q9NYP7 [extracellular] + pmet_HMR_2515 [cytosol] => 3-oxo-docosa-10,13,16,19-all-cis-tetraenoyl-CoA [cytosol] + CO2 [cytosol] + CoA [cytosol]. (No1), encoded by ELOVL5.
- 3-oxo-docosa-10,13,16,19-all-cis-tetraenoyl-CoA [cytosol] + H+ [cytosol] + NADPH [cytosol] + 4.7893e-05 prot_Q53GQ0 [extracellular] => 3(S)-hydroxy-docosa-10,13,16,19-all-cis-tetraenoyl-CoA [cytosol] + NADP+ [cytosol]. (No1), encoded by HSD17B12.
- 3(S)-hydroxy-docosa-10,13,16,19-all-cis-tetraenoyl-CoA => pmet_HMR_2518 in the cytosol. (arm), encoded by HACD3 or HIGD2A or HACD1 or HACD4 or HACD2.
- 6.6138e-11 prot_Q9P035 [extracellular] + pmet_HMR_2518 [cytosol] => H2O [cytosol] + trans,cis,cis,cis,cis-2,10,13,16,19-docosapentaenoyl-CoA [cytosol]. (No1), encoded by HACD3.
- H+ + NADPH + trans,cis,cis,cis,cis-2,10,13,16,19-docosapentaenoyl-CoA => pmet_HMR_2520 in the cytosol. (arm), encoded by TECR or TECRL.
- 0.0016244 prot_Q9NZ01 [extracellular] + pmet_HMR_2520 [cytosol] => 10,13,16,19-docosatetraenoyl-CoA [cytosol] + NADP+ [cytosol]. (No1), encoded by TECR.
- 10,13,16,19-docosatetraenoyl-CoA + H+ + malonyl-CoA => pmet_HMR_2522 in the cytosol. (arm), encoded by ELOVL5 or ELOVL1 or ELOVL4 or ELOVL3 or ELOVL7 or ELOVL6 or ELOVL2.
- 0.00010288 prot_Q9NYP7 [extracellular] + pmet_HMR_2522 [cytosol] => 3-oxo-tetracosa-12,15,18,21-all-cis-tetraenoyl-CoA [cytosol] + CO2 [cytosol] + CoA [cytosol]. (No1), encoded by ELOVL5.
- 3-oxo-tetracosa-12,15,18,21-all-cis-tetraenoyl-CoA [cytosol] + H+ [cytosol] + NADPH [cytosol] + 4.7893e-05 prot_Q53GQ0 [extracellular] => 3(S)-hydroxy-tetracosa-12,15,18,21-all-cis-tetraenoyl-CoA [cytosol] + NADP+ [cytosol]. (No1), encoded by HSD17B12.
- 3(S)-hydroxy-tetracosa-12,15,18,21-all-cis-tetraenoyl-CoA => pmet_HMR_2526 in the cytosol. (arm), encoded by HACD3 or HIGD2A or HACD1 or HACD4 or HACD2.
- 6.6138e-11 prot_Q9P035 [extracellular] + pmet_HMR_2526 [cytosol] => H2O [cytosol] + trans,cis,cis,cis,cis-2,12,15,18,21-tetracosapentaenoyl-CoA [cytosol]. (No1), encoded by HACD3.
- H+ + NADPH + trans,cis,cis,cis,cis-2,12,15,18,21-tetracosapentaenoyl-CoA => pmet_HMR_2528 in the cytosol. (arm), encoded by TECR or TECRL.
- 0.0016244 prot_Q9NZ01 [extracellular] + pmet_HMR_2528 [cytosol] => 12,15,18,21-tetracosatetraenoyl-CoA [cytosol] + NADP+ [cytosol]. (No1), encoded by TECR.
- 0.0016244 prot_Q5HYJ1 [extracellular] + pmet_HMR_2528 [cytosol] => 12,15,18,21-tetracosatetraenoyl-CoA [cytosol] + NADP+ [cytosol]. (No2), encoded by TECRL.
- 6.6138e-11 prot_Q9BW72 [extracellular] + pmet_HMR_2526 [cytosol] => H2O [cytosol] + trans,cis,cis,cis,cis-2,12,15,18,21-tetracosapentaenoyl-CoA [cytosol]. (No2), encoded by HIGD2A.
- 6.6138e-11 prot_B0YJ81 [extracellular] + pmet_HMR_2526 [cytosol] => H2O [cytosol] + trans,cis,cis,cis,cis-2,12,15,18,21-tetracosapentaenoyl-CoA [cytosol]. (No3), encoded by HACD1.
- 6.6138e-11 prot_Q5VWC8 [extracellular] + pmet_HMR_2526 [cytosol] => H2O [cytosol] + trans,cis,cis,cis,cis-2,12,15,18,21-tetracosapentaenoyl-CoA [cytosol]. (No4), encoded by HACD4.
- 6.6138e-11 prot_Q6Y1H2 [extracellular] + pmet_HMR_2526 [cytosol] => H2O [cytosol] + trans,cis,cis,cis,cis-2,12,15,18,21-tetracosapentaenoyl-CoA [cytosol]. (No5), encoded by HACD2.
- 0.00010288 prot_Q9BW60 [extracellular] + pmet_HMR_2522 [cytosol] => 3-oxo-tetracosa-12,15,18,21-all-cis-tetraenoyl-CoA [cytosol] + CO2 [cytosol] + CoA [cytosol]. (No2), encoded by ELOVL1.
- 0.00010288 prot_Q9GZR5 [extracellular] + pmet_HMR_2522 [cytosol] => 3-oxo-tetracosa-12,15,18,21-all-cis-tetraenoyl-CoA [cytosol] + CO2 [cytosol] + CoA [cytosol]. (No3), encoded by ELOVL4.
- 0.00010288 prot_Q9HB03 [extracellular] + pmet_HMR_2522 [cytosol] => 3-oxo-tetracosa-12,15,18,21-all-cis-tetraenoyl-CoA [cytosol] + CO2 [cytosol] + CoA [cytosol]. (No4), encoded by ELOVL3.
- 0.00010288 prot_A1L3X0 [extracellular] + pmet_HMR_2522 [cytosol] => 3-oxo-tetracosa-12,15,18,21-all-cis-tetraenoyl-CoA [cytosol] + CO2 [cytosol] + CoA [cytosol]. (No5), encoded by ELOVL7.
- 0.00010288 prot_Q9H5J4 [extracellular] + pmet_HMR_2522 [cytosol] => 3-oxo-tetracosa-12,15,18,21-all-cis-tetraenoyl-CoA [cytosol] + CO2 [cytosol] + CoA [cytosol]. (No6), encoded by ELOVL6.
- 0.00010288 prot_Q9NXB9 [extracellular] + pmet_HMR_2522 [cytosol] => 3-oxo-tetracosa-12,15,18,21-all-cis-tetraenoyl-CoA [cytosol] + CO2 [cytosol] + CoA [cytosol]. (No7), encoded by ELOVL2.
- 0.0016244 prot_Q5HYJ1 [extracellular] + pmet_HMR_2520 [cytosol] => 10,13,16,19-docosatetraenoyl-CoA [cytosol] + NADP+ [cytosol]. (No2), encoded by TECRL.
- 6.6138e-11 prot_Q9BW72 [extracellular] + pmet_HMR_2518 [cytosol] => H2O [cytosol] + trans,cis,cis,cis,cis-2,10,13,16,19-docosapentaenoyl-CoA [cytosol]. (No2), encoded by HIGD2A.
- 6.6138e-11 prot_B0YJ81 [extracellular] + pmet_HMR_2518 [cytosol] => H2O [cytosol] + trans,cis,cis,cis,cis-2,10,13,16,19-docosapentaenoyl-CoA [cytosol]. (No3), encoded by HACD1.
- 6.6138e-11 prot_Q5VWC8 [extracellular] + pmet_HMR_2518 [cytosol] => H2O [cytosol] + trans,cis,cis,cis,cis-2,10,13,16,19-docosapentaenoyl-CoA [cytosol]. (No4), encoded by HACD4.
- 6.6138e-11 prot_Q6Y1H2 [extracellular] + pmet_HMR_2518 [cytosol] => H2O [cytosol] + trans,cis,cis,cis,cis-2,10,13,16,19-docosapentaenoyl-CoA [cytosol]. (No5), encoded by HACD2.
- 0.00010288 prot_Q9BW60 [extracellular] + pmet_HMR_2515 [cytosol] => 3-oxo-docosa-10,13,16,19-all-cis-tetraenoyl-CoA [cytosol] + CO2 [cytosol] + CoA [cytosol]. (No2), encoded by ELOVL1.
- 0.00010288 prot_Q9GZR5 [extracellular] + pmet_HMR_2515 [cytosol] => 3-oxo-docosa-10,13,16,19-all-cis-tetraenoyl-CoA [cytosol] + CO2 [cytosol] + CoA [cytosol]. (No3), encoded by ELOVL4.
- 0.00010288 prot_Q9HB03 [extracellular] + pmet_HMR_2515 [cytosol] => 3-oxo-docosa-10,13,16,19-all-cis-tetraenoyl-CoA [cytosol] + CO2 [cytosol] + CoA [cytosol]. (No4), encoded by ELOVL3.
- 0.00010288 prot_A1L3X0 [extracellular] + pmet_HMR_2515 [cytosol] => 3-oxo-docosa-10,13,16,19-all-cis-tetraenoyl-CoA [cytosol] + CO2 [cytosol] + CoA [cytosol]. (No5), encoded by ELOVL7.
- 0.00010288 prot_Q9H5J4 [extracellular] + pmet_HMR_2515 [cytosol] => 3-oxo-docosa-10,13,16,19-all-cis-tetraenoyl-CoA [cytosol] + CO2 [cytosol] + CoA [cytosol]. (No6), encoded by ELOVL6.
- 0.00010288 prot_Q9NXB9 [extracellular] + pmet_HMR_2515 [cytosol] => 3-oxo-docosa-10,13,16,19-all-cis-tetraenoyl-CoA [cytosol] + CO2 [cytosol] + CoA [cytosol]. (No7), encoded by ELOVL2.
- 0.0016244 prot_Q5HYJ1 [extracellular] + pmet_HMR_2482 [cytosol] => (8Z,11Z,14Z,17Z)-eicosatetraenoyl-CoA [cytosol] + NADP+ [cytosol]. (No2), encoded by TECRL.
- 6.6138e-11 prot_Q9BW72 [extracellular] + pmet_HMR_2480 [cytosol] => eicosa-(2E,8Z,11Z,14Z,17Z)-pentaenoyl-CoA [cytosol] + H2O [cytosol]. (No2), encoded by HIGD2A.
- 6.6138e-11 prot_B0YJ81 [extracellular] + pmet_HMR_2480 [cytosol] => eicosa-(2E,8Z,11Z,14Z,17Z)-pentaenoyl-CoA [cytosol] + H2O [cytosol]. (No3), encoded by HACD1.
- 6.6138e-11 prot_Q5VWC8 [extracellular] + pmet_HMR_2480 [cytosol] => eicosa-(2E,8Z,11Z,14Z,17Z)-pentaenoyl-CoA [cytosol] + H2O [cytosol]. (No4), encoded by HACD4.
- 6.6138e-11 prot_Q6Y1H2 [extracellular] + pmet_HMR_2480 [cytosol] => eicosa-(2E,8Z,11Z,14Z,17Z)-pentaenoyl-CoA [cytosol] + H2O [cytosol]. (No5), encoded by HACD2.
- 0.00010288 prot_Q9BW60 [extracellular] + pmet_HMR_2475 [cytosol] => 3-keto-eicosa-8,11,14,17-all-cis-tetraenoyl-CoA [cytosol] + CO2 [cytosol] + CoA [cytosol]. (No2), encoded by ELOVL1.
- 0.00010288 prot_Q9GZR5 [extracellular] + pmet_HMR_2475 [cytosol] => 3-keto-eicosa-8,11,14,17-all-cis-tetraenoyl-CoA [cytosol] + CO2 [cytosol] + CoA [cytosol]. (No3), encoded by ELOVL4.
- 0.00010288 prot_Q9HB03 [extracellular] + pmet_HMR_2475 [cytosol] => 3-keto-eicosa-8,11,14,17-all-cis-tetraenoyl-CoA [cytosol] + CO2 [cytosol] + CoA [cytosol]. (No4), encoded by ELOVL3.
- 0.00010288 prot_A1L3X0 [extracellular] + pmet_HMR_2475 [cytosol] => 3-keto-eicosa-8,11,14,17-all-cis-tetraenoyl-CoA [cytosol] + CO2 [cytosol] + CoA [cytosol]. (No5), encoded by ELOVL7.
- 0.00010288 prot_Q9H5J4 [extracellular] + pmet_HMR_2475 [cytosol] => 3-keto-eicosa-8,11,14,17-all-cis-tetraenoyl-CoA [cytosol] + CO2 [cytosol] + CoA [cytosol]. (No6), encoded by ELOVL6.
- 0.00010288 prot_Q9NXB9 [extracellular] + pmet_HMR_2475 [cytosol] => 3-keto-eicosa-8,11,14,17-all-cis-tetraenoyl-CoA [cytosol] + CO2 [cytosol] + CoA [cytosol]. (No7), encoded by ELOVL2.
- 0.00079365 prot_O60427 [extracellular] + pmet_HMR_2472 [cytosol] => (6Z,9Z,12Z,15Z)-octadecatetraenoyl-CoA [cytosol] + 2 H2O [cytosol] + NADP+ [cytosol]. (No2), encoded by FADS1.
- 0.00079365 prot_Q9Y5Q0 [extracellular] + pmet_HMR_2472 [cytosol] => (6Z,9Z,12Z,15Z)-octadecatetraenoyl-CoA [cytosol] + 2 H2O [cytosol] + NADP+ [cytosol]. (No3), encoded by FADS3.
- (6Z,9Z,12Z,15Z,18Z,21Z)-tetracosahexaenoyl-CoA + O2 => pmet_HMR_2510 in the peroxisome. (arm), encoded by ACOX3 or ACOX1.
- 12.8601 prot_O15254 [extracellular] + pmet_HMR_2510 [peroxisome] => delta2-THA-CoA [peroxisome] + H2O2 [peroxisome]. (No1), encoded by ACOX3.
- delta2-THA-CoA [peroxisome] + H2O [peroxisome] + 1.5288e-07 prot_P40939 [extracellular] + 1.5288e-07 prot_Q08426 [extracellular] + 1.5288e-07 prot_O75521 [extracellular] + 1.5288e-07 prot_P42126 [extracellular] => 3-hydroxy-THA-CoA [peroxisome]. (No1), encoded by HADHA and EHHADH and ECI1 and ECI2.
- 3-hydroxy-THA-CoA [peroxisome] + NAD+ [peroxisome] + 1.5288e-07 prot_Q08426 [extracellular] + 1.5288e-07 prot_P09110 [extracellular] + 1.5288e-07 prot_P51659 [extracellular] => 3-keto-THA-CoA [peroxisome] + H+ [peroxisome] + NADH [peroxisome]. (No1), encoded by ACAA1 and EHHADH and HSD17B4.
- 3-keto-THA-CoA [peroxisome] + CoA [peroxisome] + 1.8769e-05 prot_P09110 [extracellular] + 1.8769e-05 prot_Q9ULV0 [extracellular] => (4Z,7Z,10Z,13Z,16Z,19Z)-docosahexaenoyl-CoA [peroxisome] + acetyl-CoA [peroxisome]. (No1), encoded by ACAA1 and MYO5B.
- pmet_HMR_2510 [peroxisome] + 12.8601 prot_Q15067 [extracellular] => delta2-THA-CoA [peroxisome] + H2O2 [peroxisome]. (No2), encoded by ACOX1.
- H+ + linolenoyl-CoA + malonyl-CoA => pmet_HMR_2530 in the cytosol. (arm), encoded by ELOVL5 or ELOVL1 or ELOVL4 or ELOVL3 or ELOVL7 or ELOVL6 or ELOVL2.
- 0.00010288 prot_Q9NYP7 [extracellular] + pmet_HMR_2530 [cytosol] => 3-oxoeicosa-cis,cis,cis-11,14,17-trienoyl-CoA [cytosol] + CO2 [cytosol] + CoA [cytosol]. (No1), encoded by ELOVL5.
- 3-oxoeicosa-cis,cis,cis-11,14,17-trienoyl-CoA [cytosol] + H+ [cytosol] + NADPH [cytosol] + 4.7893e-05 prot_Q53GQ0 [extracellular] => (3S)-hydroxy-eicosa-cis,cis,cis-11,14,17-trienoyl-CoA [cytosol] + NADP+ [cytosol]. (No1), encoded by HSD17B12.
- (3S)-hydroxy-eicosa-cis,cis,cis-11,14,17-trienoyl-CoA => pmet_HMR_2535 in the cytosol. (arm), encoded by HACD3 or HIGD2A or HACD1 or HACD4 or HACD2.
- 6.6138e-11 prot_Q9P035 [extracellular] + pmet_HMR_2535 [cytosol] => H2O [cytosol] + trans,cis,cis,cis-2,11,14,17-eicosatetraenoyl-CoA [cytosol]. (No1), encoded by HACD3.
- H+ + NADPH + trans,cis,cis,cis-2,11,14,17-eicosatetraenoyl-CoA => pmet_HMR_2537 in the cytosol. (arm), encoded by TECR or TECRL.
- 0.0016244 prot_Q9NZ01 [extracellular] + pmet_HMR_2537 [cytosol] => (11Z,14Z,17Z)-eicosatrienoyl-CoA [cytosol] + NADP+ [cytosol]. (No1), encoded by TECR.
- (11Z,14Z,17Z)-eicosatrienoyl-CoA + H+ + malonyl-CoA => pmet_HMR_2540 in the cytosol. (arm), encoded by ELOVL5 or ELOVL1 or ELOVL4 or ELOVL3 or ELOVL7 or ELOVL6 or ELOVL2.
- 0.00010288 prot_Q9NYP7 [extracellular] + pmet_HMR_2540 [cytosol] => 3-oxo-docosa-13,16,19-all-cis-trienoyl-CoA [cytosol] + CO2 [cytosol] + CoA [cytosol]. (No1), encoded by ELOVL5.
- 3-oxo-docosa-13,16,19-all-cis-trienoyl-CoA [cytosol] + H+ [cytosol] + NADPH [cytosol] + 4.7893e-05 prot_Q53GQ0 [extracellular] => 3(S)-hydroxy-docosa-13,16,19-all-cis-trienoyl-CoA [cytosol] + NADP+ [cytosol]. (No1), encoded by HSD17B12.